Pathway: Protein export - Arthrobacter sp. ZXY-2
KEGG pathway arx03060
Organism: Arthrobacter sp. ZXY-2 (Prokaryotes > Bacteria > Actinomycetota > Arthrobacter)
Genes are placed on KEGG's reference pathway by orthology. The organism may not use every step.
Class: Genetic Information Processing > Folding, sorting and degradation

The protein export is the active transport of proteins from the cytoplasm to the exterior of the cell, or to the periplasmic compartment in Gram-negative bacteria. The sec dependent pathway is the general protein export system that transports newly synthesized proteins into or across the cell membrane. The translocation channel is formed from a conserved trimeric membrane protein complex, called the Sec61/SecY complex. The twin-arginine translocation (Tat) pathway is another protein transport system that transports folded proteins in bacteria, archaea, and chloroplasts. Many Tat systems comprise three functionally different membrane proteins, TatA, TatB, and TatC, but TatA and TatE seem to have overlapping functions, with TatA having by far the more important role.

## Genes
* secY (ARZXY2_746): preprotein translocase subunit SecY [K03076]
* secE (ARZXY2_707): preprotein translocase subunit SecE [K03073]
* secG (ARZXY2_1887): preprotein translocase subunit SecG [K03075]
* secD (ARZXY2_1670): preprotein translocase subunit SecD [K03072]
* secF (ARZXY2_1671): preprotein translocase subunit SecF [K03074]
* yajC (ARZXY2_1669): preprotein translocase subunit YajC [K03210]
* yidC (ARZXY2_3902): preprotein translocase subunit YidC [K03217]
* secA (ARZXY2_996): preprotein translocase subunit SecA [K03070; EC 7.4.2.8]
* ffh (ARZXY2_1454): signal recognition particle [K03106; EC 3.6.5.4]
* ftsY (ARZXY2_1449): cell division protein FtsY [K03110]
* tatA (ARZXY2_1796): preprotein translocase subunit TatA [K03116]
* tatB (ARZXY2_909): twin-arginine translocation protein subunit TatB [K03117]
* tatC (ARZXY2_1795): preprotein translocase subunit TatC [K03118]
* lepB (ARZXY2_1464): signal peptidase I [K03100; EC 3.4.21.89]
* lepB (ARZXY2_1465): putative signal peptidase I-1 [K03100; EC 3.4.21.89]
* lspA (ARZXY2_2264): peptidase A8 [K03101; EC 3.4.23.36]
* ARZXY2_4363: hypothetical protein [K03101; EC 3.4.23.36]
* ARZXY2_4384: peptidase A8 [K03101; EC 3.4.23.36]
* sipW (ARZXY2_508): peptidase S26 [K13280; EC 3.4.21.89]
